Exchange and demand reactions in an organism or community that the file does not name
Subsystem of outputC (diCenzo-GC/Tn-Core), a genome-scale metabolic model of an organism or community that the file does not name. It holds 22 reactions.

Boundary reactions, extracellular space, both ways: Mg; H+; fe3; K+; Zn2+; Phosphate; Sulfate; Mn2+; D-Glucose; H2O; Na+; NH3; Fe2+; BIOT; Ca2+; Thiamin; Co2+; O2.
Boundary reactions, cytosol, leaves the system: Biomass.
Boundary reactions, extracellular space, leaves the system: 5-Methylthioadenosine.
Boundary reactions, cytosol, both ways: tRNA(Asn); tRNA(Asp).